One subsystem of AGORA2 Bifidobacterium longum longum JDM301, a genome-scale metabolic model of Bifidobacterium longum longum JDM301, version 2.01: 9 reactions and 11 genes.

1. anthranilate synthase, EC 4.1.3.27
   chorismate + L-glutamine => anthranilate + L-glutamate + proton + Pyruvate  (cytosol)
   Genes: 759350.3.1075_1.peg or 759350.3.50_2.peg
   MetaNetX MNXR32743

2. anthranilate phosphoribosyltransferase, EC 2.4.2.18
   anthranilate + 5-Phospho-alpha-D-ribose 1-diphosphate => Diphosphate + N-(5-Phospho-D-ribosyl)anthranilate  (cytosol)
   Genes: 759350.3.1156_5.peg
   MetaNetX MNXR68365

3. phosphoribosylanthranilate isomerase, EC 5.3.1.24
   N-(5-Phospho-D-ribosyl)anthranilate <=> 1-(2-Carboxyphenylamino)-1-deoxy-D-ribulose 5-phosphate  (cytosol)
   Genes: 759350.3.1308_7.peg
   MetaNetX MNXR4422

4. indole-3-glycerol-phosphate synthase, EC 4.1.1.48
   1-(2-Carboxyphenylamino)-1-deoxy-D-ribulose 5-phosphate + proton => C-(3-Indolyl)-glycerol 3-phosphate + Carbon dioxide + Water  (cytosol)
   Genes: 759350.3.1002_9_11.peg
   MetaNetX MNXR3091

5. tryptophan synthase (indoleglycerol phosphate), EC 4.2.1.20
   C-(3-Indolyl)-glycerol 3-phosphate + L-serine => Glyceraldehyde 3-phosphate + Water + L-tryptophan  (cytosol)
   Genes: 759350.3.1002_9_11.peg or 759350.3.1003_10.peg
   MetaNetX MNXR7565

6. tryptophan transaminase, EC 2.6.1.27
   2-Oxoglutarate + L-tryptophan <=> L-glutamate + Indolepyruvate  (cytosol)
   Genes: 759350.3.peg.1312

7. tryptophan synthase (indoleglycerol phosphate), EC 4.1.2.8, 4.2.1.20
   C-(3-Indolyl)-glycerol 3-phosphate => Glyceraldehyde 3-phosphate + Indole  (cytosol)
   Genes: 759350.9.peg.1048 and 759350.3.peg.1003

8. tryptophan synthase (indole), EC 4.2.1.122, 4.2.1.20
   Indole + L-serine => Water + L-tryptophan  (cytosol)
   Genes: 759350.9.peg.1048 and 759350.3.peg.1003

9. anthranilate synthase 2, EC 4.1.3.27
   chorismate + Ammonium => anthranilate + Water + proton + Pyruvate  (cytosol)
   Genes: 759350.9.peg.1124 and 759350.9.peg.51
   MetaNetX MNXR81688

Subsystem: Tryptophan metabolism